KBase model GCF_000737575.1: Glycine, serine and threonine metabolism
Organism: Synechococcus sp. KORDI-49
16 reactions and 15 genes.
The model file names no subsystems; reactions are grouped by the subsystem or pathway that their identifiers have in BiGG, VMH, KEGG or MetaCyc, so a group may be only a fragment of its pathway.

reaction | equation | compartment | EC | gene rule | PMID
rxn00337_c0: ATP:L-aspartate 4-phosphotransferase | ATP + L-Aspartate <=> ADP + 4-Phospho-L-aspartate | cytosol | 2.7.2.4 | KR49_RS08505 | -
rxn01643_c0: L-Aspartate-4-semialdehyde:NADP+ oxidoreductase (phosphorylating) | NADPH + H+ + 4-Phospho-L-aspartate => NADP + Phosphate + L-Aspartate4-semialdehyde | cytosol | 1.2.1.11 | - | -
rxn01301_c0: L-Homoserine:NAD+ oxidoreductase | NAD + L-Homoserine <=> NADH + H+ + L-Aspartate4-semialdehyde | cytosol | 1.1.1.3 | KR49_RS04485 | -
rxn01302_c0: L-Homoserine:NADP+ oxidoreductase | NADP + L-Homoserine <=> NADPH + H+ + L-Aspartate4-semialdehyde | cytosol | 1.1.1.3 | KR49_RS04485 | -
rxn00269_c0: glycine:oxygen oxidoreductase (deaminating) | H2O + O2 + Glycine => NH3 + H2O2 + Glyoxalate | cytosol | 1.4.3.19, 1.4.3.2, 1.4.3.3 | KR49_RS07365 | -
rxn01300_c0: ATP:L-homoserine O-phosphotransferase | ATP + L-Homoserine <=> ADP + H+ + O-Phospho-L-homoserine | cytosol | 2.7.1.39 | KR49_RS00475 | -
rxn01069_c0: O-phospho-L-homoserine phosphate-lyase (adding water;L-threonine-forming) | H2O + O-Phospho-L-homoserine => Phosphate + L-Threonine | cytosol | 4.2.3.1, 4.2.99.2 | KR49_RS08150 | -
rxn00737_c0: L-threonine ammonia-lyase (2-oxobutanoate-forming) | L-Threonine => NH3 + 2-Oxobutyrate | cytosol | 4.3.1.19 | KR49_RS01540 | -
rxn01101_c0: 3-Phospho-D-glycerate:NAD+ 2-oxidoreductase | NAD + 3-Phosphoglycerate <=> NADH + H+ + 3-Phosphonooxypyruvate | cytosol | 1.1.1.95 | KR49_RS05495 | -
rxn01102_c0: ATP:(R)-glycerate 3-phosphotransferase | ADP + H+ + 3-Phosphoglycerate => ATP + Glycerate | cytosol | 2.7.1.31 | - | -
rxn06493_c0: dihydrolipoylprotein:NAD+ oxidoreductase | NAD + Dihydrolipolprotein <=> NADH + H+ + Lipoylprotein | cytosol | 1.8.1.4 | KR49_RS12630 or (KR49_RS07455 and KR49_RS07450) or KR49_RS07455 | -
rxn06377_c0: glycine:lipoylprotein oxidoreductase (decarboxylating and acceptor-aminomethylating) | Glycine + H+ + Lipoylprotein => CO2 + S-Aminomethyldihydrolipoylprotein | cytosol | 1.4.4.2 | KR49_RS07450 | -
rxn06600_c0: S-aminomethyldihydrolipoylprotein:(6S)-tetrahydrofolate aminomethyltransferase (ammonia-forming) | Tetrahydrofolate + S-Aminomethyldihydrolipoylprotein => NH3 + 5-10-Methylenetetrahydrofolate + Dihydrolipolprotein | cytosol | 2.1.2.10 | KR49_RS07455 and KR49_RS07670 | -
rxn00692_c0: 5,10-Methylenetetrahydrofolate:glycine hydroxymethyltransferase | H2O + Glycine + 5-10-Methylenetetrahydrofolate <=> L-Serine + Tetrahydrofolate | cytosol | 2.1.2.1 | KR49_RS09445 | -
rxn00422_c0: L-Serine:pyruvate aminotransferase | Pyruvate + L-Serine <=> L-Alanine + Hydroxypyruvate | cytosol | 2.6.1.51 | KR49_RS02555 | -
rxn01964_c0: L-serine hydro-lyase [adding 1-C-(indol-3-yl)glycerol 3-phosphate; L-tryptophan and glyceraldehyde-3-phosphate-forming] | L-Serine + Indoleglycerol phosphate => H2O + L-Tryptophan + Glyceraldehyde3-phosphate | cytosol | 4.2.1.20 | KR49_RS06960 and KR49_RS00290 | -

Genes: KR49_RS12630, KR49_RS07455, KR49_RS07450, KR49_RS08505, KR49_RS09445, KR49_RS07365, KR49_RS04485, KR49_RS01540, KR49_RS02555, KR49_RS00475, KR49_RS08150, KR49_RS05495, KR49_RS07670, KR49_RS06960, KR49_RS00290